# RNA polymerase - Hyphomicrobium denitrificans 1NES1
KEGG pathway hdt03020
Organism: Hyphomicrobium denitrificans 1NES1 (Prokaryotes > Bacteria > Alphaproteobacteria > Hyphomicrobium)
Genes are placed on KEGG's reference pathway by orthology. The organism may not use every step.
Only part of this genome's gene assignments is listed here.
Class: Genetic Information Processing > Transcription

[Genes]
* HYPDE_32538: DNA-directed RNA polymerase subunit alpha [K03040; EC 2.7.7.6]
* rpoB (HYPDE_32693): DNA-directed RNA polymerase subunit beta [K03043; EC 2.7.7.6]
* HYPDE_32688: DNA-directed RNA polymerase subunit beta' [K03046; EC 2.7.7.6]
* rpoZ (HYPDE_34173): DNA-directed RNA polymerase subunit omega [K03060; EC 2.7.7.6]
